One subsystem of AGORA2 Staphylococcus aureus M1224, a genome-scale metabolic model of Staphylococcus aureus M1224, version 2.01: 19 reactions and 20 genes.

1. Methyltransferase, EC 2.1.1.-
   5 Methyltetrahydropteroyltri L glutamate + S-Adenosyl-L-homocysteine + H+ ⇌ S-Adenosyl-L-methionine + Tetrahydropteroyltri L glutamate  (cytosol)
   Genes: WWC_RS05555

2. S-adenosylhomocysteine nucleosidase reversible, EC 3.2.2.9
   S-Adenosyl-L-homocysteine + H2O ⇌ Adenine + S-Ribosyl-L-homocysteine  (cytosol)
   Genes: WWC_RS11640 and WWC_RS11640

3. S-ribosylhomocysteine cleavage enzyme, EC 4.4.1.21
   S-Ribosyl-L-homocysteine → 4,5-dihydroxy-2,3-pentanedione + L-homocysteine  (cytosol)
   Genes: WWC_RS14415

4. Cystathionine Beta-Synthase, EC 4.2.1.22
   L-homocysteine + L-serine → L-cystathionine + H2O  (cytosol)
   Genes: 1169269.3.377_8.peg or 1169269.3.431_5.peg

5. Cystathionine G-Lyase, EC 4.4.1.1
   L-cystathionine + H2O → 2-Oxobutanoate + L-cysteine + Ammonium  (cytosol)
   Genes: WWC_RS05935

6. O-succinylhomoserine lyase (elimination), reversible, EC 4.2.99.9
   H2O + O-Succinyl-L-homoserine ⇌ 2-Oxobutanoate + H+ + Ammonium + Succinate  (cytosol)
   Genes: WWC_RS05570

7. O-succinylhomoserine lyase reversible, EC 4.2.99.9
   L-cysteine + O-Succinyl-L-homoserine ⇌ L-cystathionine + H+ + Succinate  (cytosol)
   Genes: WWC_RS05570

8. cystathionine b-lyase, EC 4.4.1.8
   L-cystathionine + H2O → L-homocysteine + Ammonium + Pyruvate  (cytosol)
   Genes: WWC_RS05565

9. Methionine Synthase, EC 2.1.1.13
   5-Methyltetrahydrofolate + L-homocysteine → H+ + L-methionine + 5,6,7,8-Tetrahydrofolate  (cytosol)

10. Methionine Adenosyltransferase, EC 2.5.1.6
   ATP + H2O + L-methionine → S-Adenosyl-L-methionine + phosphate + Diphosphate  (cytosol)
   Genes: WWC_RS12550

11. L-methionine-S-oxide reductase, reversible, EC 1.8.4.13, 1.8.4.14
   L-Methionine Sulfoxide + Reduced thioredoxin ⇌ H2O + L-methionine + Oxidized thioredoxin  (cytosol)
   Genes: WWC_RS17125 or WWC_RS10805

12. cysteine synthase (Thiosulfate), EC 2.5.1.47
   O-Acetyl-L-serine + Reduced thioredoxin + thiosulfate(2-) ⇌ Acetate + L-cysteine + H+ + Sulfite + Oxidized thioredoxin  (cytosol)
   Genes: WWC_RS04400 or WWC_RS06355

13. Cysteine Desulfhydrase, EC 4.4.1.1
   L-cysteine + H2O → Hydrogen sulfide + Ammonium + Pyruvate  (cytosol)
   Genes: WWC_RS05935 or WWC_RS05565

14. cysteine synthase, EC 2.5.1.47
   O-Acetyl-L-serine + Hydrogen sulfide → Acetate + L-cysteine + H+  (cytosol)
   Genes: 1169269.3.377_8.peg or 1169269.3.431_5.peg

15. O-Acetyl-L-homoserine succinate-lyase (adding cysteine), EC 2.5.1.48
   O-Acetyl-L-homoserine + L-cysteine → Acetate + L-cystathionine + H+  (cytosol)
   Genes: 1169269.3.302.peg

16. 5 methyltetrahydropteroyltriglutamate homocysteine S methyltransferase, EC 2.1.1.14
   5 Methyltetrahydropteroyltri L glutamate + L-homocysteine → L-methionine + Tetrahydropteroyltri L glutamate  (cytosol)
   Genes: 1169269.3.299_18.peg

17. homoserine O-trans-acetylase, EC 2.3.1.31
   Acetyl-CoA + L-homoserine ⇌ O-Acetyl-L-homoserine + CoA  (cytosol)
   Genes: 1169269.3.2626.peg

18. Serine acetyltransferase (EC 2.3.1.30)
   Acetyl-CoA + L-serine → O-Acetyl-L-serine + CoA  (cytosol)
   Genes: 1169269.3.1291_3.peg or 1169269.3.447_1.peg

19. L-Serine Ammonia-Lyase Ec:4.3.1.17
   L-serine → Ammonium + Pyruvate  (cytosol)
   Genes: WWC_RS16475 and WWC_RS16480

Subsystem: Methionine and cysteine metabolism